iHsaEC21 (MSBIDynamics/HMPV-Host-VBOF): Ascorbate and aldarate metabolism
Organism: an organism or community that the file does not name
4 reactions and 4 genes.
The model file names no subsystems; reactions are grouped by the subsystem or pathway that their identifiers have in BiGG, VMH, KEGG or MetaCyc, so a group may be only a fragment of its pathway.

- L-galactono-1,4-lactone + H2O <-> aldehydo-L-galactonate + H+ in the CCO-CYTOSOL. RXN-11152 (EC 3.1.1.-), encoded by PON3 [HS02819].
- myo-inositol + oxygen <-> D-glucopyranuronate + H2O + H+ in the CCO-CYTOSOL. MYO-INOSITOL-OXYGENASE-RXN (EC 1.13.99.1), encoded by MIOX [HS02017].
- L-Ascorbate + 2 Superoxide anion + 2 H+ -> Dehydroascorbate + 2 hydrogen peroxide in the CCO-CYTOSOL. ascorbic acid oxidase, no gene assigned.
- Dehydroascorbate + H+ + NADPH -> L-Ascorbate + Nicotinamide adenine dinucleotide phosphate in the CCO-CYTOSOL. dehydroascorbate reductase, encoded by GLRX2 or GLRX2 or GLRX.